A KEGG organism pathway
Organism: Haloarcula sp. CBA1115 (Prokaryotes > Archaea > Methanobacteriota > Haloarcula)
Projected from a reference pathway through KEGG orthologs, so not all of it need apply to this organism.

[Reaction sequence 1]
1) Chorismate => Anthranilate. Chorismate + Ammonia <=> Anthranilate + Pyruvate + H2O (R00985, EC 4.1.3.27). Catalysed by anthranilate synthase component I: SG26_02935, SG26_18705, SG26_14785; anthranilate synthase component II: SG26_02930, SG26_18700, SG26_14790. Alternatively: Chorismate + L-Glutamine <=> Anthranilate + Pyruvate + L-Glutamate (R00986, EC 4.1.3.27). Catalysed by anthranilate synthase component I: SG26_02935, SG26_18705, SG26_14785; anthranilate synthase component II: SG26_02930, SG26_18700, SG26_14790.
2) Anthranilate <=> N-(5-Phospho-D-ribosyl)anthranilate. N-(5-Phospho-D-ribosyl)anthranilate + Diphosphate <=> Anthranilate + 5-Phospho-alpha-D-ribose 1-diphosphate (R01073, EC 2.4.2.18). Catalysed by anthranilate phosphoribosyltransferase: SG26_02945, SG26_10600.
3) N-(5-Phospho-D-ribosyl)anthranilate <=> 1-(2-Carboxyphenylamino)-1-deoxy-D-ribulose 5-phosphate (R03509, EC 5.3.1.24). Catalysed by phosphoribosylanthranilate isomerase: SG26_02940.
4) 1-(2-Carboxyphenylamino)-1-deoxy-D-ribulose 5-phosphate <=> Indoleglycerol phosphate. 1-(2-Carboxyphenylamino)-1-deoxy-D-ribulose 5-phosphate <=> Indoleglycerol phosphate + CO2 + H2O (R03508, EC 4.1.1.48). Catalysed by indole-3-glycerol phosphate synthase: SG26_04525.
5) Indoleglycerol phosphate <=> L-Tryptophan. L-Serine + Indoleglycerol phosphate <=> L-Tryptophan + D-Glyceraldehyde 3-phosphate + H2O (R02722, EC 4.2.1.20). Catalysed by tryptophan synthase alpha chain: SG26_04515; tryptophan synthase beta chain: SG26_04520.

[Reaction sequence 2 (genes listed for only part of it)]
1) Phosphoenolpyruvate + D-Erythrose 4-phosphate => 2-Dehydro-3-deoxy-D-arabino-heptonate 7-phosphate. Reaction R01826. No gene is listed for this step.
2) 2-Dehydro-3-deoxy-D-arabino-heptonate 7-phosphate => 3-Dehydroquinate. Reaction R03083. No gene is listed for this step.
3) 3-Dehydroquinate <=> 3-Dehydroshikimate. 3-Dehydroquinate <=> 3-Dehydroshikimate + H2O (R03084, EC 4.2.1.10). Catalysed by 3-dehydroquinate dehydratase I: SG26_04495.
4) 3-Dehydroshikimate <=> Shikimate. Shikimate + NADP+ <=> 3-Dehydroshikimate + NADPH + H+ (R02413, EC 1.1.1.25). Catalysed by shikimate dehydrogenase: SG26_14775.
5) Shikimate => Shikimate 3-phosphate. ATP + Shikimate <=> ADP + Shikimate 3-phosphate (R02412, EC 2.7.1.71). Catalysed by shikimate kinase: SG26_15010.
6) Shikimate 3-phosphate <=> 5-O-(1-Carboxyvinyl)-3-phosphoshikimate. Phosphoenolpyruvate + Shikimate 3-phosphate <=> Orthophosphate + 5-O-(1-Carboxyvinyl)-3-phosphoshikimate (R03460, EC 2.5.1.19). Catalysed by 3-phosphoshikimate 1-carboxyvinyltransferase: SG26_12230.
7) 5-O-(1-Carboxyvinyl)-3-phosphoshikimate => Chorismate. 5-O-(1-Carboxyvinyl)-3-phosphoshikimate <=> Chorismate + Orthophosphate (R01714, EC 4.2.3.5). Catalysed by chorismate synthase: SG26_12225.

[Reaction sequence 3]
1) Chorismate <=> Prephenate (R01715, EC 5.4.99.5). Catalysed by chorismate mutase: SG26_15005.
2) Prephenate => Phenylpyruvate. Prephenate <=> Phenylpyruvate + H2O + CO2 (R01373, EC 4.2.1.51). Catalysed by prephenate dehydratase: SG26_08975.
3) Phenylpyruvate <=> L-Phenylalanine. L-Phenylalanine + 2-Oxoglutarate <=> Phenylpyruvate + L-Glutamate (R00694, EC 2.6.1.1, 2.6.1.9). Catalysed by aspartate aminotransferase: SG26_02570, SG26_00755, SG26_11435; histidinol-phosphate aminotransferase: SG26_13365.

[Reaction sequence 4]
1) Chorismate <=> Prephenate. Reaction R01715 (SG26_15005), as in step 1 of reaction sequence 3.
2) Prephenate <=> 3-(4-Hydroxyphenyl)pyruvate. Prephenate + NAD+ <=> 3-(4-Hydroxyphenyl)pyruvate + CO2 + NADH + H+ (R01728, EC 1.3.1.12). Catalysed by prephenate dehydrogenase: SG26_13450.
3) 3-(4-Hydroxyphenyl)pyruvate <=> L-Tyrosine. L-Tyrosine + 2-Oxoglutarate <=> 3-(4-Hydroxyphenyl)pyruvate + L-Glutamate (R00734, EC 2.6.1.1, 2.6.1.9). Catalysed by aspartate aminotransferase: SG26_02570, SG26_00755, SG26_11435; histidinol-phosphate aminotransferase: SG26_13365.

[Further reactions]
L-Arogenate => L-Phenylalanine. L-Arogenate <=> L-Phenylalanine + H2O + CO2 (R00691, EC 4.2.1.51). Catalysed by prephenate dehydratase: SG26_08975.
Indoleglycerol phosphate <=> Indole. Indoleglycerol phosphate <=> Indole + D-Glyceraldehyde 3-phosphate (R02340, EC 4.2.1.20). Catalysed by tryptophan synthase alpha chain: SG26_04515; tryptophan synthase beta chain: SG26_04520.
Indole => L-Tryptophan. L-Serine + Indole <=> L-Tryptophan + H2O (R00674, EC 4.2.1.20). Catalysed by tryptophan synthase alpha chain: SG26_04515; tryptophan synthase beta chain: SG26_04520.
6-Deoxy-5-ketofructose 1-phosphate + L-Aspartate 4-semialdehyde => 2-Amino-3,7-dideoxy-D-threo-hept-6-ulosonic acid. L-Aspartate 4-semialdehyde + 6-Deoxy-5-ketofructose 1-phosphate <=> 2-Amino-3,7-dideoxy-D-threo-hept-6-ulosonic acid + Hydroxypyruvaldehyde phosphate (R08568, EC 2.2.1.10). Catalysed by fructose-bisphosphate aldolase / 2-amino-3,7-dideoxy-D-threo-hept-6-ulosonate synthase: SG26_04510.
2-Amino-3,7-dideoxy-D-threo-hept-6-ulosonic acid => 3-Dehydroquinate. 2-Amino-3,7-dideoxy-D-threo-hept-6-ulosonic acid + H2O + NAD+ <=> 3-Dehydroquinate + Ammonia + NADH + H+ (R08569, EC 1.4.1.24). Catalysed by 3-dehydroquinate synthase II: SG26_04505.

Name of this pathway: Phenylalanine, tyrosine and tryptophan biosynthesis - Haloarcula sp. CBA1115
KEGG pathway hab00400
Class: Metabolism > Amino acid metabolism

[Modules complete in this genome]
Tryptophan biosynthesis, chorismate => tryptophan (M00023)
